One subsystem of Generic genome-scale metabolic model of Homo sapiens (WalhoutLab/eFPA), a genome-scale metabolic model of Homo sapiens: 4197 reactions and 608 genes (part 19 of 19).

- 1-Linoleoylglycerophosphocholine (Delta 9,12) [extracellular] → 1-Linoleoylglycerophosphocholine (Delta 9,12) [cytosol]. Transport of 1-Linoleoylglycerophosphocholine (Delta 9, 12), Vescicular (EC 3.6.3.44, 3.6.3.1), no gene assigned. PMID 10856719.
- ATP [cytosol] + H2O [cytosol] + 1-Myristoylglycerophosphocholine [cytosol] → ADP [cytosol] + H+ [cytosol] + Pi [cytosol] + 1-Myristoylglycerophosphocholine [extracellular]. Transport of 1-Myristoylglycerophosphocholine (EC 3.6.3.44, 3.6.3.1), encoded by ABCB4 or ATP8B1 or ATP8B2 or ABCA1 or ATP10A. PMID 9070263, 11355874, 25947375.
- 1-Myristoylglycerophosphocholine [extracellular] → 1-Myristoylglycerophosphocholine [cytosol]. Transport of 1-Myristoylglycerophosphocholine, Vescicular, no gene assigned. PMID 10856719.
- ATP [cytosol] + H2O [cytosol] + 1-Pentadecanoylglycerophosphocholine, Sn1-Lpc (15:0) [cytosol] → ADP [cytosol] + H+ [cytosol] + Pi [cytosol] + 1-Pentadecanoylglycerophosphocholine, Sn1-Lpc (15:0) [extracellular]. Transport of 1-Pentadecanoylglycerophosphocholine, Sn1-Lpc (15:0) (EC 3.6.3.44, 3.6.3.1), encoded by ABCB4 or ATP8B1 or ATP8B2 or ABCA1 or ATP10A. PMID 9070263, 11355874, 25947375.
- 1-Pentadecanoylglycerophosphocholine, Sn1-Lpc (15:0) [extracellular] → 1-Pentadecanoylglycerophosphocholine, Sn1-Lpc (15:0) [cytosol]. Transport of 1-Pentadecanoylglycerophosphocholine, Sn1-Lpc (15:0), Vescicular, no gene assigned. PMID 10856719.
- ATP [cytosol] + H2O [cytosol] + 1-Octadeca-Trienoylglycerophosphocholine, Sn1-Lpc (18:3, Delta 9, 12, 15) [cytosol] → ADP [cytosol] + H+ [cytosol] + Pi [cytosol] + 1-Octadeca-Trienoylglycerophosphocholine, Sn1-Lpc (18:3, Delta 9, 12, 15) [extracellular]. Transport of 1-Octadeca-Trienoylglycerophosphocholine, Sn1-Lpc (18:3, Delta 9, 12, 15) (EC 3.6.3.44, 3.6.3.1), encoded by ABCB4 or ATP8B1 or ATP8B2 or ABCA1 or ATP10A. PMID 9070263, 11355874, 25947375.
- 1-Octadeca-Trienoylglycerophosphocholine, Sn1-Lpc (18:3, Delta 9, 12, 15) [extracellular] → 1-Octadeca-Trienoylglycerophosphocholine, Sn1-Lpc (18:3, Delta 9, 12, 15) [cytosol]. Transport of 1-Octadeca-Trienoylglycerophosphocholine, Sn1-Lpc (18:3, Delta 9, 12, 15), Vescicular, no gene assigned. PMID 10856719.
- ATP [cytosol] + H2O [cytosol] + 1-Octadeca-Trienoylglycerophosphocholine, Sn1-Lpc (18:3, Delta 6, 9, 12) [cytosol] → ADP [cytosol] + H+ [cytosol] + Pi [cytosol] + 1-Octadeca-Trienoylglycerophosphocholine, Sn1-Lpc (18:3, Delta 6, 9, 12) [extracellular]. Transport of 1-Octadeca-Trienoylglycerophosphocholine, Sn1-Lpc (18:3, Delta 6, 9, 12) (EC 3.6.3.44, 3.6.3.1), encoded by ABCB4 or ATP8B1 or ATP8B2 or ABCA1 or ATP10A. PMID 9070263, 11355874, 25947375.
- 1-Octadeca-Trienoylglycerophosphocholine, Sn1-Lpc (18:3, Delta 6, 9, 12) [extracellular] → 1-Octadeca-Trienoylglycerophosphocholine, Sn1-Lpc (18:3, Delta 6, 9, 12) [cytosol]. Transport of 1-Octadeca-Trienoylglycerophosphocholine, Sn1-Lpc (18:3, Delta 6, 9, 12), Vescicular, no gene assigned. PMID 10856719.
- ATP [cytosol] + H2O [cytosol] + 1-Nonadecanoylglycerophosphocholine, Sn1-Lpc (19:0) [cytosol] → ADP [cytosol] + H+ [cytosol] + Pi [cytosol] + 1-Nonadecanoylglycerophosphocholine, Sn1-Lpc (19:0) [extracellular]. Transport of 1-NoNADecanoylglycerophosphocholine, Sn1-Lpc (19:0) (EC 3.6.3.44, 3.6.3.1), encoded by ABCB4 or ATP8B1 or ATP8B2 or ABCA1 or ATP10A. PMID 9070263, 11355874, 25947375.
- 1-Nonadecanoylglycerophosphocholine, Sn1-Lpc (19:0) [extracellular] → 1-Nonadecanoylglycerophosphocholine, Sn1-Lpc (19:0) [cytosol]. Transport of 1-NoNADecanoylglycerophosphocholine, Sn1-Lpc (19:0), Vescicular (EC 3.6.3.44, 3.6.3.1), no gene assigned. PMID 10856719.
- ATP [cytosol] + H2O [cytosol] + 1-Eicosenoylglycerophosphocholine (Delta 11) ,Sn1-Lpc (20:1) [cytosol] → ADP [cytosol] + H+ [cytosol] + Pi [cytosol] + 1-Eicosenoylglycerophosphocholine (Delta 11) ,Sn1-Lpc (20:1) [extracellular]. Transport of 1-Eicosenoylglycerophosphocholine (Delta 11) , Sn1-Lpc (20:1) (EC 3.6.3.44, 3.6.3.1), encoded by ABCB4 or ATP8B1 or ATP8B2 or ABCA1 or ATP10A. PMID 9070263, 11355874, 25947375.
- 1-Eicosenoylglycerophosphocholine (Delta 11) ,Sn1-Lpc (20:1) [extracellular] → 1-Eicosenoylglycerophosphocholine (Delta 11) ,Sn1-Lpc (20:1) [cytosol]. Transport of 1-Eicosenoylglycerophosphocholine (Delta 11) , Sn1-Lpc (20:1), Vescicular (EC 3.6.3.44, 3.6.3.1), no gene assigned. PMID 10856719.
- ATP [cytosol] + H2O [cytosol] + 1-Dihomo-Linolenoylglycerophosphocholine (20:3, Delta 8, 11, 14), Lysopc A C20:3 [cytosol] → ADP [cytosol] + H+ [cytosol] + Pi [cytosol] + 1-Dihomo-Linolenoylglycerophosphocholine (20:3, Delta 8, 11, 14), Lysopc A C20:3 [extracellular]. Transport of 1-Dihomo-Linolenoylglycerophosphocholine (20:3, Delta 8, 11, 14), Lysopc A C20:3 (EC 3.6.3.44, 3.6.3.1), encoded by ABCB4 or ATP8B1 or ATP8B2 or ABCA1 or ATP10A. PMID 9070263, 11355874, 25947375.
- 1-Dihomo-Linolenoylglycerophosphocholine (20:3, Delta 8, 11, 14), Lysopc A C20:3 [extracellular] → 1-Dihomo-Linolenoylglycerophosphocholine (20:3, Delta 8, 11, 14), Lysopc A C20:3 [cytosol]. Transport of 1-Dihomo-Linolenoylglycerophosphocholine (20:3, Delta 8, 11, 14), Lysopc A C20:3, Vescicular (EC 3.6.3.44, 3.6.3.1), no gene assigned. PMID 10856719.
- ATP [cytosol] + H2O [cytosol] + 1-Eicosatetraenoylglycerophosphocholine (Delta 8, 11, 14, 17), Sn1-Lpc (20:4) [cytosol] → ADP [cytosol] + H+ [cytosol] + Pi [cytosol] + 1-Eicosatetraenoylglycerophosphocholine (Delta 8, 11, 14, 17), Sn1-Lpc (20:4) [extracellular]. Transport of 1-Eicosatetraenoylglycerophosphocholine (Delta 8, 11, 14, 17), Sn1-Lpc (20:4) (EC 3.6.3.44, 3.6.3.1), encoded by ABCB4 or ATP8B1 or ATP8B2 or ABCA1 or ATP10A. PMID 9070263, 11355874, 25947375.
- 1-Eicosatetraenoylglycerophosphocholine (Delta 8, 11, 14, 17), Sn1-Lpc (20:4) [extracellular] → 1-Eicosatetraenoylglycerophosphocholine (Delta 8, 11, 14, 17), Sn1-Lpc (20:4) [cytosol]. Transport of 1-Eicosatetraenoylglycerophosphocholine (Delta 8, 11, 14, 17), Sn1-Lpc (20:4), Vescicular (EC 3.6.3.44, 3.6.3.1), no gene assigned. PMID 10856719.
- ATP [cytosol] + H2O [cytosol] + 1-Eicosapentenoylglycerophosphocholine (Delta 5, 8, 11, 14, 17), Sn1-Lpc (20:5) [cytosol] → ADP [cytosol] + H+ [cytosol] + Pi [cytosol] + 1-Eicosapentenoylglycerophosphocholine (Delta 5, 8, 11, 14, 17), Sn1-Lpc (20:5) [extracellular]. Transport of 1-Eicosapentenoylglycerophosphocholine (Delta 5, 8, 11, 14, 17), Sn1-Lpc (20:5) (EC 3.6.3.44, 3.6.3.1), encoded by ABCB4 or ATP8B1 or ATP8B2 or ABCA1 or ATP10A. PMID 9070263, 11355874, 25947375.
- 1-Eicosapentenoylglycerophosphocholine (Delta 5, 8, 11, 14, 17), Sn1-Lpc (20:5) [extracellular] → 1-Eicosapentenoylglycerophosphocholine (Delta 5, 8, 11, 14, 17), Sn1-Lpc (20:5) [cytosol]. Transport of 1-Eicosapentenoylglycerophosphocholine (Delta 5, 8, 11, 14, 17), Sn1-Lpc (20:5), Vescicular (EC 3.6.3.44, 3.6.3.1), no gene assigned. PMID 10856719.
- ATP [cytosol] + H2O [cytosol] + 1-Docosatetraenoylglycerophosphocholine (Delta 7, 10, 13, 16), Sn1-Lpc (22:4) [cytosol] → ADP [cytosol] + H+ [cytosol] + Pi [cytosol] + 1-Docosatetraenoylglycerophosphocholine (Delta 7, 10, 13, 16), Sn1-Lpc (22:4) [extracellular]. Transport of 1-Docosatetraenoylglycerophosphocholine (Delta 7, 10, 13, 16), Sn1-Lpc (22:4) (EC 3.6.3.44, 3.6.3.1), encoded by ABCB4 or ATP8B1 or ATP8B2 or ABCA1 or ATP10A. PMID 9070263, 11355874, 25947375.
- 1-Docosatetraenoylglycerophosphocholine (Delta 7, 10, 13, 16), Sn1-Lpc (22:4) [extracellular] → 1-Docosatetraenoylglycerophosphocholine (Delta 7, 10, 13, 16), Sn1-Lpc (22:4) [cytosol]. Transport of 1-Docosatetraenoylglycerophosphocholine (Delta 7, 10, 13, 16), Sn1-Lpc (22:4), Vescicular (EC 3.6.3.44, 3.6.3.1), no gene assigned. PMID 10856719.
- ATP [cytosol] + H2O [cytosol] + 1-Docosapentenoylglycerophosphocholine (Delta 7, 10, 13, 16, 19), Sn1-Lpc (22:5)-W3 [cytosol] → ADP [cytosol] + H+ [cytosol] + Pi [cytosol] + 1-Docosapentenoylglycerophosphocholine (Delta 7, 10, 13, 16, 19), Sn1-Lpc (22:5)-W3 [extracellular]. Transport of 1-Docosapentenoylglycerophosphocholine (Delta 7, 10, 13, 16, 19), Sn1-Lpc (22:5)-W3 (EC 3.6.3.44, 3.6.3.1), encoded by ABCB4 or ATP8B1 or ATP8B2 or ABCA1 or ATP10A. PMID 9070263, 11355874, 25947375.
- 1-Docosapentenoylglycerophosphocholine (Delta 7, 10, 13, 16, 19), Sn1-Lpc (22:5)-W3 [extracellular] → 1-Docosapentenoylglycerophosphocholine (Delta 7, 10, 13, 16, 19), Sn1-Lpc (22:5)-W3 [cytosol]. Transport of 1-Docosapentenoylglycerophosphocholine (Delta 7, 10, 13, 16, 19), Sn1-Lpc (22:5)-W3, Vescicular (EC 3.6.3.44, 3.6.3.1), no gene assigned. PMID 10856719.
- ATP [cytosol] + H2O [cytosol] + 1-Docosapentenoylglycerophosphocholine (Delta 4, 7, 10, 13, 16), Sn1-Lpc (22:5)-W6 [cytosol] → ADP [cytosol] + H+ [cytosol] + Pi [cytosol] + 1-Docosapentenoylglycerophosphocholine (Delta 4, 7, 10, 13, 16), Sn1-Lpc (22:5)-W6 [extracellular]. Transport of 1-Docosapentenoylglycerophosphocholine (Delta 4, 7, 10, 13, 16), Sn1-Lpc (22:5)-W6 (EC 3.6.3.44, 3.6.3.1), encoded by ABCB4 or ATP8B1 or ATP8B2 or ABCA1 or ATP10A. PMID 9070263, 11355874, 25947375.
- 1-Docosapentenoylglycerophosphocholine (Delta 4, 7, 10, 13, 16), Sn1-Lpc (22:5)-W6 [extracellular] → 1-Docosapentenoylglycerophosphocholine (Delta 4, 7, 10, 13, 16), Sn1-Lpc (22:5)-W6 [cytosol]. Transport of 1-Docosapentenoylglycerophosphocholine (Delta 4, 7, 10, 13, 16), Sn1-Lpc (22:5)-W6, Vescicular (EC 3.6.3.44, 3.6.3.1), no gene assigned. PMID 10856719.
- ATP [cytosol] + H2O [cytosol] + 1-Lignocericylglycerophosphocholine (24:0), Lysopc A C24 [cytosol] → ADP [cytosol] + H+ [cytosol] + Pi [cytosol] + 1-Lignocericylglycerophosphocholine (24:0), Lysopc A C24 [extracellular]. Transport of 1-Lignocericylglycerophosphocholine (24:0), Lysopc A C24 (EC 3.6.3.44, 3.6.3.1), encoded by ABCB4 or ATP8B1 or ATP8B2 or ABCA1 or ATP10A. PMID 9070263, 11355874, 25947375.
- 1-Lignocericylglycerophosphocholine (24:0), Lysopc A C24 [extracellular] → 1-Lignocericylglycerophosphocholine (24:0), Lysopc A C24 [cytosol]. Transport of 1-Lignocericylglycerophosphocholine (24:0), Lysopc A C24, Vescicular (EC 3.6.3.44, 3.6.3.1), no gene assigned. PMID 10856719.
- ATP [cytosol] + H2O [cytosol] + 1-Oleoylglycerophosphocholine (Delta 9) [cytosol] → ADP [cytosol] + H+ [cytosol] + Pi [cytosol] + 1-Oleoylglycerophosphocholine (Delta 9) [extracellular]. Transport of 1-Oleoylglycerophosphocholine (Delta 9) (EC 3.6.3.44, 3.6.3.1), encoded by ABCB4 or ATP8B1 or ATP8B2 or ABCA1 or ATP10A. PMID 9070263, 11355874, 25947375.
- 1-Oleoylglycerophosphocholine (Delta 9) [extracellular] → 1-Oleoylglycerophosphocholine (Delta 9) [cytosol]. Transport of 1-Oleoylglycerophosphocholine (Delta 9), Vescicular (EC 3.6.3.44, 3.6.3.1), no gene assigned. PMID 10856719.
- ATP [cytosol] + H2O [cytosol] + 1-Palmitoleoylglycerophosphocholine (Delta 9) [cytosol] → ADP [cytosol] + H+ [cytosol] + Pi [cytosol] + 1-Palmitoleoylglycerophosphocholine (Delta 9) [extracellular]. Transport of 1-Palmitoleoylglycerophosphocholine (Delta 9) (EC 3.6.3.44, 3.6.3.1), encoded by ABCB4 or ATP8B1 or ATP8B2 or ABCA1 or ATP10A. PMID 9070263, 11355874, 25947375.
- 1-Palmitoleoylglycerophosphocholine (Delta 9) [extracellular] → 1-Palmitoleoylglycerophosphocholine (Delta 9) [cytosol]. Transport of 1-Palmitoleoylglycerophosphocholine (Delta 9), Vescicular (EC 3.6.3.44, 3.6.3.1), no gene assigned. PMID 10856719.
- ATP [cytosol] + H2O [cytosol] + 1-Stearoylglycerophosphocholine [cytosol] → ADP [cytosol] + H+ [cytosol] + Pi [cytosol] + 1-Stearoylglycerophosphocholine [extracellular]. Transport of 1-Stearoylglycerophosphocholine (EC 3.6.3.44, 3.6.3.1), encoded by ABCB4 or ATP8B1 or ATP8B2 or ABCA1 or ATP10A. PMID 9070263, 11355874, 25947375.
- 1-Stearoylglycerophosphocholine [extracellular] → 1-Stearoylglycerophosphocholine [cytosol]. Transport of 1-Stearoylglycerophosphocholine, Vescicular (EC 3.6.3.44, 3.6.3.1), no gene assigned. PMID 10856719.
- ATP [cytosol] + H2O [cytosol] + 1-Didecanoylglycerophosphoethanolamine (C12:0 Pe) [cytosol] → ADP [cytosol] + H+ [cytosol] + Pi [cytosol] + 1-Didecanoylglycerophosphoethanolamine (C12:0 Pe) [extracellular]. Transport of 1-Didecanoylglycerophosphoethanolamine (C12:0 Pe) (EC 3.6.3.1), encoded by ATP11A or ATP11C. PMID 25947375.
- 1-Didecanoylglycerophosphoethanolamine (C12:0 Pe) [extracellular] → 1-Didecanoylglycerophosphoethanolamine (C12:0 Pe) [cytosol]. Transport of 1-Didecanoylglycerophosphoethanolamine (C12:0 Pe), Vescicular (EC 3.6.3.44, 3.6.3.1), no gene assigned. PMID 10856719.
- ATP [cytosol] + H2O [cytosol] + 1-Tridecanoylglycerophosphoethanolamine (C13:0 Pe) [cytosol] → ADP [cytosol] + H+ [cytosol] + Pi [cytosol] + 1-Tridecanoylglycerophosphoethanolamine (C13:0 Pe) [extracellular]. Transport of 1-Tridecanoylglycerophosphoethanolamine (C13:0 Pe) (EC 3.6.3.1), encoded by ATP11A or ATP11C. PMID 25947375.
- 1-Tridecanoylglycerophosphoethanolamine (C13:0 Pe) [extracellular] → 1-Tridecanoylglycerophosphoethanolamine (C13:0 Pe) [cytosol]. Transport of 1-Tridecanoylglycerophosphoethanolamine (C13:0 Pe), Vescicular (EC 3.6.3.44, 3.6.3.1), no gene assigned. PMID 10856719.
- ATP [cytosol] + H2O [cytosol] + 1-Myristoylglycerophosphoethanolamine (C14:0 Pe) [cytosol] → ADP [cytosol] + H+ [cytosol] + Pi [cytosol] + 1-Myristoylglycerophosphoethanolamine (C14:0 Pe) [extracellular]. Transport of 1-Myristoylglycerophosphoethanolamine (C14:0 Pe) (EC 3.6.3.1), encoded by ATP11A or ATP11C. PMID 25947375.
- 1-Myristoylglycerophosphoethanolamine (C14:0 Pe) [extracellular] → 1-Myristoylglycerophosphoethanolamine (C14:0 Pe) [cytosol]. Transport of 1-Myristoylglycerophosphoethanolamine (C14:0 Pe), Vescicular (EC 3.6.3.44, 3.6.3.1), no gene assigned. PMID 10856719.
- ATP [cytosol] + H2O [cytosol] + 1-Pentadecanoylglycerophosphoethanolamine (C15:0 Pe) [cytosol] → ADP [cytosol] + H+ [cytosol] + Pi [cytosol] + 1-Pentadecanoylglycerophosphoethanolamine (C15:0 Pe) [extracellular]. Transport of 1-Pentadecanoylglycerophosphoethanolamine (C15:0 Pe) (EC 3.6.3.1), encoded by ATP11A or ATP11C. PMID 25947375.
- 1-Pentadecanoylglycerophosphoethanolamine (C15:0 Pe) [extracellular] → 1-Pentadecanoylglycerophosphoethanolamine (C15:0 Pe) [cytosol]. Transport of 1-Pentadecanoylglycerophosphoethanolamine (C15:0 Pe), Vescicular (EC 3.6.3.44, 3.6.3.1), no gene assigned. PMID 10856719.
- ATP [cytosol] + H2O [cytosol] + 1-Hexadecenoylglycerophosphoethanolamine (C16:1 Pe, Delta 9) [cytosol] → ADP [cytosol] + H+ [cytosol] + Pi [cytosol] + 1-Hexadecenoylglycerophosphoethanolamine (C16:1 Pe, Delta 9) [extracellular]. Transport of 1-Hexadecenoylglycerophosphoethanolamine (C16:1 Pe, Delta 9) (EC 3.6.3.1), encoded by ATP11A or ATP11C. PMID 25947375.
- 1-Hexadecenoylglycerophosphoethanolamine (C16:1 Pe, Delta 9) [extracellular] → 1-Hexadecenoylglycerophosphoethanolamine (C16:1 Pe, Delta 9) [cytosol]. Transport of 1-Hexadecenoylglycerophosphoethanolamine (C16:1 Pe, Delta 9), Vescicular (EC 3.6.3.44, 3.6.3.1), no gene assigned. PMID 10856719.
- ATP [cytosol] + H2O [cytosol] + 1-Heptadecanoylglycerophosphoethanolamine (C17:0 Pe) [cytosol] → ADP [cytosol] + H+ [cytosol] + Pi [cytosol] + 1-Heptadecanoylglycerophosphoethanolamine (C17:0 Pe) [extracellular]. Transport of 1-Heptadecanoylglycerophosphoethanolamine (C17:0 Pe) (EC 3.6.3.1), encoded by ATP11A or ATP11C. PMID 25947375.
- 1-Heptadecanoylglycerophosphoethanolamine (C17:0 Pe) [extracellular] → 1-Heptadecanoylglycerophosphoethanolamine (C17:0 Pe) [cytosol]. Transport of 1-Heptadecanoylglycerophosphoethanolamine (C17:0 Pe), Vescicular (EC 3.6.3.44, 3.6.3.1), no gene assigned. PMID 10856719.
- ATP [cytosol] + H2O [cytosol] + 1-Eicosatrienoylglycerophosphoethanolamine (Delta 11, 14, 17), Lpe (20:3) [cytosol] → ADP [cytosol] + H+ [cytosol] + Pi [cytosol] + 1-Eicosatrienoylglycerophosphoethanolamine (Delta 11, 14, 17), Lpe (20:3) [extracellular]. 1-Eicosatrienoylglycerophosphoethanolamine (Delta 11, 14, 17), Lpe (20:3) (EC 3.6.3.1), encoded by ATP11A or ATP11C. PMID 25947375.
- 1-Eicosatrienoylglycerophosphoethanolamine (Delta 11, 14, 17), Lpe (20:3) [extracellular] → 1-Eicosatrienoylglycerophosphoethanolamine (Delta 11, 14, 17), Lpe (20:3) [cytosol]. 1-Eicosatrienoylglycerophosphoethanolamine (Delta 11, 14, 17), Lpe (20:3), Vescicular (EC 3.6.3.44, 3.6.3.1), no gene assigned. PMID 10856719.
- ATP [cytosol] + H2O [cytosol] + 1-Docosahexenoylglyceroethanolamine (Delta 4, 7, 10, 13, 16, 19), Lpe (22:6) [cytosol] → ADP [cytosol] + H+ [cytosol] + Pi [cytosol] + 1-Docosahexenoylglyceroethanolamine (Delta 4, 7, 10, 13, 16, 19), Lpe (22:6) [extracellular]. Transport of 1-Docosahexenoylglyceroethanolamine (Delta 4, 7, 10, 13, 16, 19), Lpe (22:6) (EC 3.6.3.1), encoded by ATP11A or ATP11C. PMID 25947375.
- 1-Docosahexenoylglyceroethanolamine (Delta 4, 7, 10, 13, 16, 19), Lpe (22:6) [extracellular] → 1-Docosahexenoylglyceroethanolamine (Delta 4, 7, 10, 13, 16, 19), Lpe (22:6) [cytosol]. Transport of 1-Docosahexenoylglyceroethanolamine (Delta 4, 7, 10, 13, 16, 19), Lpe (22:6), Vescicular (EC 3.6.3.44, 3.6.3.1), no gene assigned. PMID 10856719.
- ATP [cytosol] + H2O [cytosol] + 2-Linoleoylglycerophosphoethanolamine [cytosol] → ADP [cytosol] + H+ [cytosol] + Pi [cytosol] + 2-Linoleoylglycerophosphoethanolamine [extracellular]. Transport of 2-Linoleoylglycerophosphoethanolamine (EC 3.6.3.1), encoded by ATP11A or ATP11C. PMID 25947375.
- 2-Linoleoylglycerophosphoethanolamine [extracellular] → 2-Linoleoylglycerophosphoethanolamine [cytosol]. Transport of 2-Linoleoylglycerophosphoethanolamine, Vescicular (EC 3.6.3.44, 3.6.3.1), no gene assigned. PMID 10856719.
- ATP [cytosol] + H2O [cytosol] + 1-Arachidonoyl-Sn-Glycero-3-Phosphoethanolamine [cytosol] → ADP [cytosol] + H+ [cytosol] + Pi [cytosol] + 1-Arachidonoyl-Sn-Glycero-3-Phosphoethanolamine [extracellular]. Transport of 1-Arachidonoyl-Sn-Glycero-3-Phosphoethanolamine (EC 3.6.3.1), encoded by ATP11A or ATP11C. PMID 25947375.
- 1-Arachidonoyl-Sn-Glycero-3-Phosphoethanolamine [extracellular] → 1-Arachidonoyl-Sn-Glycero-3-Phosphoethanolamine [cytosol]. Transport of 1-Arachidonoyl-Sn-Glycero-3-Phosphoethanolamine, Vescicular (EC 3.6.3.44, 3.6.3.1), no gene assigned. PMID 10856719.
- ATP [cytosol] + H2O [cytosol] + 1-Dihomo-Linolenoylglycerophosphoethanolamine (20:3, Delta 8, 11, 14) [cytosol] → ADP [cytosol] + H+ [cytosol] + Pi [cytosol] + 1-Dihomo-Linolenoylglycerophosphoethanolamine (20:3, Delta 8, 11, 14) [extracellular]. Transport of 1-Dihomo-Linolenoylglycerophosphoethanolamine (20:3, Delta 8, 11, 14) (EC 3.6.3.1), encoded by ATP11A or ATP11C. PMID 25947375.
- 1-Dihomo-Linolenoylglycerophosphoethanolamine (20:3, Delta 8, 11, 14) [extracellular] → 1-Dihomo-Linolenoylglycerophosphoethanolamine (20:3, Delta 8, 11, 14) [cytosol]. Transport of 1-Dihomo-Linolenoylglycerophosphoethanolamine (20:3, Delta 8, 11, 14), Vescicular (EC 3.6.3.44, 3.6.3.1), no gene assigned. PMID 10856719.
- ATP [cytosol] + H2O [cytosol] + 1-Linoleoylglycerophosphoethanolamine (Delta 9,12) [cytosol] → ADP [cytosol] + H+ [cytosol] + Pi [cytosol] + 1-Linoleoylglycerophosphoethanolamine (Delta 9,12) [extracellular]. Transport of 1-Linoleoylglycerophosphoethanolamine (Delta 9, 12) (EC 3.6.3.1), encoded by ATP11A or ATP11C. PMID 25947375.
- 1-Linoleoylglycerophosphoethanolamine (Delta 9,12) [extracellular] → 1-Linoleoylglycerophosphoethanolamine (Delta 9,12) [cytosol]. Transport of 1-Linoleoylglycerophosphoethanolamine (Delta 9, 12), Vescicular (EC 3.6.3.44, 3.6.3.1), no gene assigned. PMID 10856719.
- ATP [cytosol] + H2O [cytosol] + 1-Palmitoylglycerophosphoethanolamine [cytosol] → ADP [cytosol] + H+ [cytosol] + Pi [cytosol] + 1-Palmitoylglycerophosphoethanolamine [extracellular]. Transport of 1-Palmitoylglycerophosphoethanolamine (EC 3.6.3.1), encoded by ATP11A or ATP11C. PMID 25947375.
- 1-Palmitoylglycerophosphoethanolamine [extracellular] → 1-Palmitoylglycerophosphoethanolamine [cytosol]. Transport of 1-Palmitoylglycerophosphoethanolamine, Vescicular (EC 3.6.3.1), no gene assigned. PMID 10856719.
- ATP [cytosol] + H2O [cytosol] + 1-Oleoylglycerophosphoethanolamine (Delta 9) [cytosol] → ADP [cytosol] + H+ [cytosol] + Pi [cytosol] + 1-Oleoylglycerophosphoethanolamine (Delta 9) [extracellular]. Transport of 1-Oleoylglycerophosphoethanolamine (Delta 9) (EC 3.6.3.1), encoded by ATP11A or ATP11C. PMID 25947375.
- 1-Oleoylglycerophosphoethanolamine (Delta 9) [extracellular] → 1-Oleoylglycerophosphoethanolamine (Delta 9) [cytosol]. Transport of 1-Oleoylglycerophosphoethanolamine (Delta 9), Vescicular (EC 3.6.3.1), no gene assigned. PMID 10856719.
- ATP [cytosol] + H2O [cytosol] + 1-Palmitoylglycerophosphocholine [cytosol] → ADP [cytosol] + H+ [cytosol] + Pi [cytosol] + 1-Palmitoylglycerophosphocholine [extracellular]. Transport of 1-Palmitoylglycerophosphocholine (EC 3.6.3.44, 3.6.3.1), encoded by ABCB4 or ATP8B1 or ATP8B2 or ABCA1 or ATP10A. PMID 9070263, 11355874, 25947375.
- 1-Palmitoylglycerophosphocholine [extracellular] → 1-Palmitoylglycerophosphocholine [cytosol]. Transport of 1-Palmitoylglycerophosphocholine, Vescicular (EC 3.6.3.44, 3.6.3.1), no gene assigned. PMID 10856719.
- ATP [cytosol] + H2O [cytosol] + 1-Stearoylglycerophosphoethanolamine [cytosol] → ADP [cytosol] + H+ [cytosol] + Pi [cytosol] + 1-Stearoylglycerophosphoethanolamine [extracellular]. Transport of 1-Stearoylglycerophosphoethanolamine (EC 3.6.3.1), encoded by ATP11A or ATP11C. PMID 25947375.
- 1-Stearoylglycerophosphoethanolamine [extracellular] → 1-Stearoylglycerophosphoethanolamine [cytosol]. Transport of 1-Stearoylglycerophosphoethanolamine, Vescicular (EC 3.6.3.1), no gene assigned. PMID 10856719.
- Sm (D18:0/24:1), Sphingomyelin [cytosol] → Sm (D18:0/24:1), Sphingomyelin [extracellular]. Transport of Sphingomyelin (D18:0/24:1), no gene assigned.
- Sm (D18:0/24:1), Sphingomyelin [extracellular] → Sm (D18:0/24:1), Sphingomyelin [cytosol]. Transport of Sphingomyelin (D18:0/24:1) Vescicular Transport (EC 3.6.3.1), no gene assigned. PMID 11581500, 10856719.
- ATP [cytosol] + H2O [cytosol] + Sm (D18:0/24:1), Sphingomyelin [cytosol] → ADP [cytosol] + H+ [cytosol] + Pi [cytosol] + Sm (D18:0/24:1), Sphingomyelin [extracellular]. Transport of Sphingomyelin (D18:0/24:1), Active Transport (EC 3.6.3.44), encoded by ABCB1 or ABCC1.
- Sm (D18:1/14:0), Sphingomyelin [cytosol] → Sm (D18:1/14:0), Sphingomyelin [extracellular]. Transport of Sphingomyelin (D18:1/14:0), no gene assigned.
- Sm (D18:1/14:0), Sphingomyelin [extracellular] → Sm (D18:1/14:0), Sphingomyelin [cytosol]. Transport of Sphingomyelin (D18:1/14:0), Vescicular Transport (EC 3.6.3.1), no gene assigned. PMID 11581500, 10856719.
- ATP [cytosol] + H2O [cytosol] + Sm (D18:1/14:0), Sphingomyelin [cytosol] → ADP [cytosol] + H+ [cytosol] + Pi [cytosol] + Sm (D18:1/14:0), Sphingomyelin [extracellular]. Transport of Sphingomyelin (D18:1/14:0), Active Transport (EC 3.6.3.44), encoded by ABCB1 or ABCC1.
- Sm (D18:1/15:0), Sphingomyelin [cytosol] → Sm (D18:1/15:0), Sphingomyelin [extracellular]. Transport of Sphingomyelin (D18:1/15:0), no gene assigned.
- Sm (D18:1/15:0), Sphingomyelin [extracellular] → Sm (D18:1/15:0), Sphingomyelin [cytosol]. Transport of Sphingomyelin (D18:1/15:0), Vescicular Transport (EC 3.6.3.1), no gene assigned. PMID 11581500, 10856719.
- ATP [cytosol] + H2O [cytosol] + Sm (D18:1/15:0), Sphingomyelin [cytosol] → ADP [cytosol] + H+ [cytosol] + Pi [cytosol] + Sm (D18:1/15:0), Sphingomyelin [extracellular]. Transport of Sphingomyelin (D18:1/15:0), Active Transport (EC 3.6.3.44), encoded by ABCB1 or ABCC1.
- Sm (D18:1/16:0), Sphingomyelin [cytosol] → Sm (D18:1/16:0), Sphingomyelin [extracellular]. Transport of Sphingomyelin (D18:1/16:0), no gene assigned.
- Sm (D18:1/16:0), Sphingomyelin [extracellular] → Sm (D18:1/16:0), Sphingomyelin [cytosol]. Transport of Sphingomyelin (D18:1/16:0), Vescicular Transport (EC 3.6.3.1), no gene assigned. PMID 11581500, 10856719.
- ATP [cytosol] + H2O [cytosol] + Sm (D18:1/16:0), Sphingomyelin [cytosol] → ADP [cytosol] + H+ [cytosol] + Pi [cytosol] + Sm (D18:1/16:0), Sphingomyelin [extracellular]. Transport of Sphingomyelin (D18:1/16:0), Active Transport (EC 3.6.3.44), encoded by ABCB1 or ABCC1.
- Sm (D18:1/16:1), Sphingomyelin [cytosol] → Sm (D18:1/16:1), Sphingomyelin [extracellular]. Transport of Sphingomyelin (D18:1/16:1), no gene assigned.
- Sm (D18:1/16:1), Sphingomyelin [extracellular] → Sm (D18:1/16:1), Sphingomyelin [cytosol]. Transport of Sphingomyelin (D18:1/16:1), Vescicular Transport (EC 3.6.3.1), no gene assigned. PMID 11581500, 10856719.
- ATP [cytosol] + H2O [cytosol] + Sm (D18:1/16:1), Sphingomyelin [cytosol] → ADP [cytosol] + H+ [cytosol] + Pi [cytosol] + Sm (D18:1/16:1), Sphingomyelin [extracellular]. Transport of Sphingomyelin (D18:1/16:1), Active Transport (EC 3.6.3.44), encoded by ABCB1 or ABCC1.
- Sm (D18:1/17:0), Sphingomyelin [cytosol] → Sm (D18:1/17:0), Sphingomyelin [extracellular]. Transport of Sphingomyelin (D18:1/17:0) (EC 2.3.1.13), no gene assigned.
- Sm (D18:1/17:0), Sphingomyelin [extracellular] → Sm (D18:1/17:0), Sphingomyelin [cytosol]. Transport of Sphingomyelin (D18:1/17:0), Vescicular (EC 3.6.3.1), no gene assigned. PMID 11581500, 10856719.
- ATP [cytosol] + H2O [cytosol] + Sm (D18:1/17:0), Sphingomyelin [cytosol] → ADP [cytosol] + H+ [cytosol] + Pi [cytosol] + Sm (D18:1/17:0), Sphingomyelin [extracellular]. Transport of Sphingomyelin (D18:1/17:0), Active (EC 3.6.3.44), encoded by ABCB1 or ABCC1.
- Sm (D18:1/18:0), Sphingomyelin [cytosol] → Sm (D18:1/18:0), Sphingomyelin [extracellular]. Transport of Sphingomyelin (D18:1/18:0), no gene assigned.
- Sm (D18:1/18:0), Sphingomyelin [extracellular] → Sm (D18:1/18:0), Sphingomyelin [cytosol]. Transport of Sphingomyelin (D18:1/18:0), Vescicular, no gene assigned. PMID 11581500, 10856719.
- ATP [cytosol] + H2O [cytosol] + Sm (D18:1/18:0), Sphingomyelin [cytosol] → ADP [cytosol] + H+ [cytosol] + Pi [cytosol] + Sm (D18:1/18:0), Sphingomyelin [extracellular]. Transport of Sphingomyelin (D18:1/18:0), Active (EC 3.6.3.44), encoded by ABCB1 or ABCC1.
- Sm (D18:1/18:1), Sphingomyelin [cytosol] → Sm (D18:1/18:1), Sphingomyelin [extracellular]. Transport of Sphingomyelin (D18:1/18:1), no gene assigned.
- Sm (D18:1/18:1), Sphingomyelin [extracellular] → Sm (D18:1/18:1), Sphingomyelin [cytosol]. Transport of Sphingomyelin (D18:1/18:1), Vescicular, no gene assigned. PMID 11581500, 10856719.
- ATP [cytosol] + H2O [cytosol] + Sm (D18:1/18:1), Sphingomyelin [cytosol] → ADP [cytosol] + H+ [cytosol] + Pi [cytosol] + Sm (D18:1/18:1), Sphingomyelin [extracellular]. Transport of Sphingomyelin (D18:1/18:1), Active (EC 3.6.3.44), encoded by ABCB1 or ABCC1.
- Sm (D18:1/20:0), Sphingomyelin [cytosol] → Sm (D18:1/20:0), Sphingomyelin [extracellular]. Transport of Sphingomyelin (D18:1/20:0), no gene assigned.
- Sm (D18:1/20:0), Sphingomyelin [extracellular] → Sm (D18:1/20:0), Sphingomyelin [cytosol]. Transport of Sphingomyelin (D18:1/20:0), Vescicular, no gene assigned. PMID 11581500, 10856719.
- ATP [cytosol] + H2O [cytosol] + Sm (D18:1/20:0), Sphingomyelin [cytosol] → ADP [cytosol] + H+ [cytosol] + Pi [cytosol] + Sm (D18:1/20:0), Sphingomyelin [extracellular]. Transport of Sphingomyelin (D18:1/20:0), Active (EC 3.6.3.44), encoded by ABCB1 or ABCC1.
- Sm (D18:1/20:1), Sphingomyelin [cytosol] → Sm (D18:1/20:1), Sphingomyelin [extracellular]. Transport of Sphingomyelin (D18:1/20:1), no gene assigned.
- Sm (D18:1/20:1), Sphingomyelin [extracellular] → Sm (D18:1/20:1), Sphingomyelin [cytosol]. Transport of Sphingomyelin (D18:1/20:1), Vescicular, no gene assigned. PMID 11581500, 10856719.
- ATP [cytosol] + H2O [cytosol] + Sm (D18:1/20:1), Sphingomyelin [cytosol] → ADP [cytosol] + H+ [cytosol] + Pi [cytosol] + Sm (D18:1/20:1), Sphingomyelin [extracellular]. Transport of Sphingomyelin (D18:1/20:1), Active (EC 3.6.3.44), encoded by ABCB1 or ABCC1.
- Sm (D18:1/21:0), Sphingomyelin [cytosol] → Sm (D18:1/21:0), Sphingomyelin [extracellular]. Transport of Sphingomyelin (D18:1/21:0), no gene assigned.
- Sm (D18:1/21:0), Sphingomyelin [extracellular] → Sm (D18:1/21:0), Sphingomyelin [cytosol]. Transport of Sphingomyelin (D18:1/21:0), Vescicular, no gene assigned. PMID 11581500, 10856719.
- ATP [cytosol] + H2O [cytosol] + Sm (D18:1/21:0), Sphingomyelin [cytosol] → ADP [cytosol] + H+ [cytosol] + Pi [cytosol] + Sm (D18:1/21:0), Sphingomyelin [extracellular]. Transport of Sphingomyelin (D18:1/21:0), Active (EC 3.6.3.44), encoded by ABCB1 or ABCC1.
- Sm (D18:1/22:0), Sphingomyelin [cytosol] → Sm (D18:1/22:0), Sphingomyelin [extracellular]. Transport of Sphingomyelin (D18:1/22:0), no gene assigned.
- Sm (D18:1/22:0), Sphingomyelin [extracellular] → Sm (D18:1/22:0), Sphingomyelin [cytosol]. Transport of Sphingomyelin (D18:1/22:0), Vescicular Transport, no gene assigned. PMID 11581500, 10856719.
- ATP [cytosol] + H2O [cytosol] + Sm (D18:1/22:0), Sphingomyelin [cytosol] → ADP [cytosol] + H+ [cytosol] + Pi [cytosol] + Sm (D18:1/22:0), Sphingomyelin [extracellular]. Transport of Sphingomyelin (D18:1/22:0), Active Transport (EC 3.6.3.44), encoded by ABCB1 or ABCC1.
- Sm (D18:1/22:1), Sphingomyelin [cytosol] → Sm (D18:1/22:1), Sphingomyelin [extracellular]. Transport of Sphingomyelin (D18:1/22:1) (EC 2.3.1.13), no gene assigned.
- Sm (D18:1/22:1), Sphingomyelin [extracellular] → Sm (D18:1/22:1), Sphingomyelin [cytosol]. Transport of Sphingomyelin (D18:1/22:1), Vescicular, no gene assigned. PMID 11581500, 10856719.
- ATP [cytosol] + H2O [cytosol] + Sm (D18:1/22:1), Sphingomyelin [cytosol] → ADP [cytosol] + H+ [cytosol] + Pi [cytosol] + Sm (D18:1/22:1), Sphingomyelin [extracellular]. Transport of Sphingomyelin (D18:1/22:1), Active (EC 3.6.3.44), encoded by ABCB1 or ABCC1.
- Sm (D18:1/23:0), Sphingomyelin [cytosol] → Sm (D18:1/23:0), Sphingomyelin [extracellular]. Transport of Sphingomyelin (D18:1/23:0), no gene assigned.
- Sm (D18:1/23:0), Sphingomyelin [extracellular] → Sm (D18:1/23:0), Sphingomyelin [cytosol]. Transport of Sphingomyelin (D18:1/23:0), Vescicular, no gene assigned. PMID 11581500, 10856719.
- ATP [cytosol] + H2O [cytosol] + Sm (D18:1/23:0), Sphingomyelin [cytosol] → ADP [cytosol] + H+ [cytosol] + Pi [cytosol] + Sm (D18:1/23:0), Sphingomyelin [extracellular]. Transport of Sphingomyelin (D18:1/23:0), Active (EC 3.6.3.44), encoded by ABCB1 or ABCC1.
- Sm (D18:0/24:0), Sphingomyelin [cytosol] → Sm (D18:0/24:0), Sphingomyelin [extracellular]. Transport of Sphingomyelin (D18:0/24:0), no gene assigned.
- Sm (D18:0/24:0), Sphingomyelin [extracellular] → Sm (D18:0/24:0), Sphingomyelin [cytosol]. Transport of Sphingomyelin (D18:0/24:0), Vescicular Transport, no gene assigned. PMID 11581500, 10856719.
- ATP [cytosol] + H2O [cytosol] + Sm (D18:0/24:0), Sphingomyelin [cytosol] → ADP [cytosol] + H+ [cytosol] + Pi [cytosol] + Sm (D18:0/24:0), Sphingomyelin [extracellular]. Transport of Sphingomyelin (D18:0/24:0), Active Transport (EC 3.6.3.44), encoded by ABCB1 or ABCC1.
- Sm (D18:0/25:0), Sphingomyelin [cytosol] → Sm (D18:0/25:0), Sphingomyelin [extracellular]. Transport of Sphingomyelin (D18:0/25:0), no gene assigned.
- Sm (D18:0/25:0), Sphingomyelin [extracellular] → Sm (D18:0/25:0), Sphingomyelin [cytosol]. Transport of Sphingomyelin (D18:0/25:0), Vescicular Transport, no gene assigned. PMID 11581500, 10856719.
- ATP [cytosol] + H2O [cytosol] + Sm (D18:0/25:0), Sphingomyelin [cytosol] → ADP [cytosol] + H+ [cytosol] + Pi [cytosol] + Sm (D18:0/25:0), Sphingomyelin [extracellular]. Transport of Sphingomyelin (D18:0/25:0), Active Transport (EC 3.6.3.44), encoded by ABCB1 or ABCC1.
- 2-Hydroxy-Isocaproate [extracellular] → 2-Hydroxy-Isocaproate [cytosol]. Transport of 2-Hydroxy-Isocaproate, Extracellular, Uptake (EC 3.6.3.44), no gene assigned.
- 2-Hydroxy-Isocaproate [cytosol] → 2-Hydroxy-Isocaproate [extracellular]. Transport of 2-Hydroxy-Isocaproate, Extracellular, Secretion, no gene assigned.
- methylamine [cytosol] ⇌ methylamine [extracellular]. Facilitated Diffusion via Aquaporin into Extracellular Space (EC 3.6.3.44), encoded by AQP8. PMID 15948717.
- H+ [cytosol] + methylamine [extracellular] ⇌ H+ [extracellular] + methylamine [cytosol]. Transport via Proton Antiport (Ammonium Transporter Rh Type C Or Type B) into Extracellular Space, encoded by RHBG or RHCG.
- Na+ [extracellular] + hexadecenoylcarnitine(9) [extracellular] → hexadecenoylcarnitine(9) [cytosol] + Na+ [cytosol]. Uptake via Octn2 Transporter into Extracellular Space, encoded by SLC1A5 or SLC22A5. PMID 9685390, 11306651.
- hexadecenoylcarnitine(9) [cytosol] ⇌ hexadecenoylcarnitine(9) [extracellular]. Passive Diffusion into Extracellular Space, no gene assigned. PMID 26037250.
- calcitriol [extracellular] → calcitriol [cytosol]. Transport As Vitamin D, encoded by NPC1L1 or SCARB1 or CD36.
- calcitriol [cytosol] → calcitriol [extracellular]. Assumed Passive Diffusion into Extracellular Space, no gene assigned.
- apoB100 [cytosol] → apoB100 [extracellular]. Transport of Apo B, Extracellular, no gene assigned.
- apoB100 [extracellular] → apoB100 [cytosol]. Transport of Apo B, Extracellular, no gene assigned.
- apoC1 [cytosol] → apoC1 [extracellular]. Transport of Apo C1, Extracellular, no gene assigned.
- apoC1 [extracellular] → apoC1 [cytosol]. Transport of Apo C1, Extracellular, no gene assigned.
- apoC2 [cytosol] → apoC2 [extracellular]. Transport of Apo C2, Extracellular, no gene assigned.
- apoC2 [extracellular] → apoC2 [cytosol]. Transport of Apo C2, Extracellular, no gene assigned.
- apoC3 [cytosol] → apoC3 [extracellular]. Transport of Apo C3, Extracellular, no gene assigned.
- apoC3 [extracellular] → apoC3 [cytosol]. Transport of Apo C3, Extracellular, no gene assigned.
- apoE [cytosol] → apoE [extracellular]. Transport of Apo E, Extracellular, no gene assigned.
- apoE [extracellular] → apoE [cytosol]. Transport of Apo E, Extracellular, no gene assigned.
- ATP [cytosol] + H2O [cytosol] + omega-muricholic acid [cytosol] → ADP [cytosol] + H+ [cytosol] + Pi [cytosol] + omega-muricholic acid [extracellular]. HMR_10082, encoded by ABCB11 or ABCC3. PMID 17404808, 19498215.
- 2 Na+ [extracellular] + omega-muricholic acid [extracellular] → 2 Na+ [cytosol] + omega-muricholic acid [cytosol]. HMR_10118, encoded by SLC10A1. PMID 17404808, 19498215.
- ATP [cytosol] + H2O [cytosol] + hyocholic acid [cytosol] → ADP [cytosol] + H+ [cytosol] + Pi [cytosol] + hyocholic acid [extracellular]. HMR_10103, encoded by ABCB11 or ABCC3. PMID 17404808, 19498215.
- 2 Na+ [extracellular] + hyocholic acid [extracellular] → 2 Na+ [cytosol] + hyocholic acid [cytosol]. HMR_10119, encoded by SLC10A1. PMID 17404808, 19498215.
- ATP [cytosol] + H2O [cytosol] + dehydrocholic acid [cytosol] → ADP [cytosol] + H+ [cytosol] + Pi [cytosol] + dehydrocholic acid [extracellular]. HMR_10110, encoded by ABCB11 or ABCC3. PMID 17404808, 19498215.
- 2 Na+ [extracellular] + dehydrocholic acid [extracellular] → 2 Na+ [cytosol] + dehydrocholic acid [cytosol]. HMR_10120, encoded by SLC10A1. PMID 17404808, 19498215.
- ATP [cytosol] + H2O [cytosol] + tauro-hyodeoxycholic acid [cytosol] → ADP [cytosol] + H+ [cytosol] + Pi [cytosol] + tauro-hyodeoxycholic acid [extracellular]. HMR_10125, encoded by ABCB11 or ABCC3. PMID 17404808, 19498215.
- 2 Na+ [extracellular] + tauro-hyodeoxycholic acid [extracellular] → 2 Na+ [cytosol] + tauro-hyodeoxycholic acid [cytosol]. HMR_10127, encoded by SLC10A1. PMID 17404808, 19498215.
Boundary reactions, extracellular, leaves the system: lathosterol.

Subsystem: Transport reactions